Path2Models BMID000000142234: Amino sugar and nucleotide sugar metabolism
Organism: Mannheimia haemolytica M42548
36 reactions and 36 genes.
The model assigns no subsystems; reactions are grouped by the KEGG pathway of their KEGG reaction, so a group may be only a fragment of its pathway. Arrows are two-way because the pipeline did not curate directions.

1. Protein-N(pai)-phosphohistidine:sugar N(pai)-phosphotransferase (MNXR15097_i), EC 2.7.1.69
   2 H(+) + D-mannopyranose 6-phosphate(2-) + Protein histidine <=> D-mannopyranose + Protein N(pi)-phospho-L-histidine  (intracellular)
   Genes: MHH_c01760 or MHH_c01770 or MHH_c01780 or MHH_c26430 or MHH_c26440 or MHH_c26450 or MHH_c26460

2. Protein-N(pai)-phosphohistidine:sugar N(pai)-phosphotransferase (MNXR15133_i), EC 2.7.1.69
   2 H(+) + alpha-D-glucose 6-phosphate(2-) + Protein histidine <=> D-glucopyranose + Protein N(pi)-phospho-L-histidine  (intracellular)
   Genes: MHH_c09600 or MHH_c13510

3. Protein-N(pai)-phosphohistidine:sugar N(pai)-phosphotransferase (MNXR18215_i), EC 2.7.1.69
   2 H(+) + N-acetyl-beta-muramate 6-phosphate + Protein histidine <=> N-acetylmuramate + Protein N(pi)-phospho-L-histidine  (intracellular)
   Genes: MHH_c09600

4. Protein-N(pai)-phosphohistidine:sugar N(pai)-phosphotransferase (MNXR15961_i), EC 2.7.1.69
   2 H(+) + N-acetyl-D-glucosamine 6-phosphate + Protein histidine <=> N-acetyl-D-glucosamine + Protein N(pi)-phospho-L-histidine  (intracellular)
   Genes: MHH_c19750

5. chitobiose N-acetylglucosaminohydrolase (MNXR5635_i), EC 3.2.1.52
   N,N'-diacetylchitobiose + H2O <=> 2 N-acetyl-D-glucosamine  (intracellular)
   Genes: MHH_c13400

6. ATP:D-mannose 6-phosphotransferase (MNXR2949_i), EC 2.7.1.1, 2.7.1.7
   H(+) + D-mannopyranose 6-phosphate(2-) + ADP <=> D-mannopyranose + ATP  (intracellular)
   Genes: MHH_c01760 or MHH_c01770 or MHH_c01780 or MHH_c26430 or MHH_c26440 or MHH_c26450 or MHH_c26460

7. UDP-glucose 4-epimerase (MNXR55998_i), EC 5.1.3.2
   UDP-D-glucose(2-) <=> UDP-alpha-D-galactose  (intracellular)
   Genes: MHH_c12220

8. UDP-glucose:alpha-D-galactose-1-phosphate uridylyltransferase (MNXR56013_i), EC 2.7.7.12
   alpha-D-galactose 1-phosphate(2-) + UDP-D-glucose(2-) <=> alpha-D-glucose 1-phosphate(2-) + UDP-alpha-D-galactose  (intracellular)
   Genes: MHH_c13190

9. UTP:alpha-D-glucose-1-phosphate uridylyltransferase (MNXR37123_i), EC 2.7.7.9
   H(+) + diphosphate(3-) + UDP-D-glucose(2-) <=> H(+) + UTP (3-) + alpha-D-glucose 1-phosphate(2-)  (intracellular)
   Genes: MHH_c19140

10. ATP:alpha-D-glucose-1-phosphate adenylyltransferase (MNXR33815_i), EC 2.7.7.27
   H(+) + ATP + alpha-D-glucose 1-phosphate(2-) <=> diphosphate(3-) + ADP-D-glucose  (intracellular)
   Genes: MHH_c16290

11. UTP:N-acetyl-alpha-D-glucosamine-1-phosphate uridylyltransferase (MNXR5200_i), EC 2.7.7.23
   H(+) + diphosphate(3-) + UDP-N-acetyl-alpha-D-glucosamine(2-) <=> H(+) + UTP (3-) + N-acetyl-alpha-D-glucosamine 1-phosphate(2-)  (intracellular)
   Genes: MHH_c21970

12. Acetyl-CoA:D-glucosamine-1-phosphate N-acetyltransferase (MNXR2417_i), EC 2.3.1.157
   H(+) + CoA + N-acetyl-alpha-D-glucosamine 1-phosphate(2-) <=> acetyl-CoA(4-) + alpha-D-glucosamine 1-phosphate(1-)  (intracellular)
   Genes: MHH_c21970

13. acetyl-CoA:D-glucosamine-6-phosphate N-acetyltransferase (MNXR375_i), EC 2.3.1.4
   H(+) + CoA + N-acetyl-D-glucosamine 6-phosphate <=> acetyl-CoA(4-) + 2-ammonio-2-deoxy-D-glucopyranose 6-phosphate(1-)  (intracellular)
   Genes: MHH_c10380

14. L-glutamine:D-fructose-6-phosphate isomerase (deaminating) (MNXR37162_i), EC 2.6.1.16
   L-glutamine zwitterion + beta-D-fructofuranose 6-phosphate(2-) <=> 2-ammonio-2-deoxy-D-glucopyranose 6-phosphate(1-) + L-glutamate  (intracellular)
   Genes: MHH_c07530 or MHH_c10370

15. D-glucosamine-6-phosphate aminohydrolase (ketol isomerizing) (MNXR37125_i), EC 3.5.99.6
   H2O + 2-ammonio-2-deoxy-D-glucopyranose 6-phosphate(1-) <=> NH4(+) + beta-D-fructofuranose 6-phosphate(2-)  (intracellular)
   Genes: MHH_c10370 or MHH_c07530

16. alpha-D-Glucose 6-phosphate ketol-isomerase (MNXR35757_i), EC 5.3.1.9
   beta-D-fructofuranose 6-phosphate(2-) <=> alpha-D-glucose 6-phosphate(2-)  (intracellular)
   Genes: MHH_c26850

17. ATP:D-fructose 6-phosphotransferase (MNXR35952_i), EC 2.7.1.1, 2.7.1.4
   H(+) + ADP + beta-D-fructofuranose 6-phosphate(2-) <=> beta-D-fructofuranose + ATP  (intracellular)
   Genes: MHH_c09620

18. N-Acetyl-D-glucosamine-6-phosphate amidohydrolase (MNXR542_i), EC 3.5.1.25
   H2O + N-acetyl-D-glucosamine 6-phosphate <=> acetate + 2-ammonio-2-deoxy-D-glucopyranose 6-phosphate(1-)  (intracellular)
   Genes: MHH_c10380

19. D-Glucosamine 1-phosphate 1,6-phosphomutase (MNXR4183_i), EC 5.4.2.10, 5.4.2.2
   alpha-D-glucosamine 1-phosphate(1-) <=> 2-ammonio-2-deoxy-D-glucopyranose 6-phosphate(1-)  (intracellular)
   Genes: MHH_c09960

20. UTP:alpha-D-galactose-1-phosphate uridylyltransferase (MNXR55540_i), EC 2.7.7.10
   H(+) + diphosphate(3-) + UDP-alpha-D-galactose <=> H(+) + UTP (3-) + alpha-D-galactose 1-phosphate(2-)  (intracellular)
   Genes: MHH_c13190

21. ATP:D-galactose 1-phosphotransferase (MNXR32659_i), EC 2.7.1.6
   H(+) + alpha-D-galactose 1-phosphate(2-) + ADP <=> ATP + D-galactopyranose  (intracellular)
   Genes: MHH_c13180

22. CTP:N-acetylneuraminate cytidylyltransferase (MNXR1223_i), EC 2.7.7.43
   H(+) + diphosphate(3-) + CMP-N-acetyl-beta-neuraminate <=> N-acetylneuraminate + CTP(3-)  (intracellular)
   Genes: MHH_c26660

23. phosphoenolpyruvate:N-acetyl-D-mannosamine C-(1-carboxyvinyl)transferase (phosphate-hydrolysing, 2-carboxy-2-oxoethyl-forming) (MNXR59284_i), EC 2.5.1.56, 4.1.3.19
   H2O + N-acetyl-alpha-D-mannosamine + phosphoenolpyruvate <=> N-acetylneuraminate + phosphate  (intracellular)
   Genes: MHH_c26670

24. D-Mannitol:NAD+ 2-oxidoreductase (MNXR54958_i), EC 4.1.3.3
   pyruvate + N-acetyl-alpha-D-mannosamine <=> N-acetylneuraminate  (intracellular)
   Genes: MHH_c06030

25. CTP:N-glycoloylneuraminate cytidylyltransferase (MNXR15600_i), EC 2.7.7.43
   H(+) + diphosphate(3-) + CMP-N-glycoloyl-beta-neuraminate(2-) <=> N-glycoloylneuraminate + CTP(3-)  (intracellular)
   Genes: MHH_c26660

26. UDP-N-acetyl-D-glucosamine 2-epimerase (MNXR55977_i), EC 3.2.1.-, 3.2.1.183, 5.1.3.14
   H2O + UDP-N-acetyl-alpha-D-glucosamine(2-) <=> H(+) + UDP + N-acetyl-alpha-D-mannosamine  (intracellular)
   Genes: MHH_c05360 or MHH_c26650

27. ATP:N-acyl-D-mannosamine 6-phosphotransferase (MNXR55039_i), EC 2.7.1.59, 2.7.1.60
   H(+) + N-acetyl-D-mannosamine-6-phosphate + ADP <=> ATP + N-acetyl-alpha-D-mannosamine  (intracellular)
   Genes: MHH_c06040

28. UDP-N-acetyl-D-glucosamine 2-epimerase (MNXR55976_i), EC 5.1.3.14
   UDP-N-acetyl-alpha-D-glucosamine(2-) <=> UDP-N-acetyl-alpha-D-mannosamine  (intracellular)
   Genes: MHH_c05360 or MHH_c26650

29. UDP-N-acetyl-D-mannosamine:NAD+ 1-oxidoreductase (MNXR55975_i), EC 1.1.1.336
   H2O + 2 NAD(+) + UDP-N-acetyl-alpha-D-mannosamine <=> 3 H(+) + 2 NADH(2-) + UDP-N-acetyl-alpha-D-mannosaminouronate  (intracellular)
   Genes: MHH_c03490 or MHH_c05370

30. UDP-N-acetylmuramate:NADP+ oxidoreductase (MNXR56251_i), EC 1.1.1.158
   H(+) + NADH(2-) + UDP-N-acetyl-3-O-(1-carboxylatovinyl)-alpha-D-glucosamine <=> UDP-N-acetyl-alpha-D-muramate + NAD(+)  (intracellular)
   Genes: MHH_c08670

31. UDP-N-acetylmuramate:NADP+ oxidoreductase (MNXR55988_i), EC 1.1.1.158
   H(+) + UDP-N-acetyl-3-O-(1-carboxylatovinyl)-alpha-D-glucosamine + NADPH <=> NADP(+) + UDP-N-acetyl-alpha-D-muramate  (intracellular)
   Genes: MHH_c08670

32. Phosphoenolpyruvate:UDP-N-acetyl-D-glucosamine 1-carboxyvinyl-transferase (MNXR55980_i), EC 2.5.1.7
   UDP-N-acetyl-alpha-D-glucosamine(2-) + phosphoenolpyruvate <=> UDP-N-acetyl-3-O-(1-carboxylatovinyl)-alpha-D-glucosamine + phosphate  (intracellular)
   Genes: MHH_c11260

33. N-Acetyl-D-glucosamine 6-phosphate 2-epimerase (MNXR55038_i), EC 5.1.3.9
   N-acetyl-D-glucosamine 6-phosphate <=> N-acetyl-D-mannosamine-6-phosphate  (intracellular)
   Genes: MHH_c06050

34. phosphoenolpyruvate:N-acetyl-D-mannosamine-6-phosphate C-(1-carboxyvinyl)transferase (phosphate-hydrolysing, 2-carboxy-2-oxoethyl-forming) (MNXR54955_i), EC 2.5.1.56, 2.5.1.57
   N-acetyl-D-mannosamine-6-phosphate + H2O + phosphoenolpyruvate <=> N-acetylneuraminate-9-phosphate + phosphate  (intracellular)
   Genes: MHH_c26670

35. N-acetylmuramate 6-phosphate hydro-lyase (N-acetyl-D-glucosamine 6-phosphate forming) (MNXR393_i), EC 4.2.1.126
   (R)-lactate + N-acetyl-D-glucosamine 6-phosphate <=> N-acetyl-beta-muramate 6-phosphate + H2O  (intracellular)
   Genes: MHH_c14740

36. D-xylose xylohydrolase (MNXR14817_i), EC 3.2.1.37
   H2O + 1,4-beta-D-Xylan <=> D-xylose + 1,4-beta-D-Xylan  (intracellular)
   Genes: MHH_c05520